One subsystem of KBase model GCF_000013045.1, a genome-scale metabolic model of Salinibacter ruber DSM 13855: 6 reactions and 5 genes.
The model file names no subsystems; reactions are grouped by the subsystem or pathway that their identifiers have in BiGG, VMH, KEGG or MetaCyc, so a group may be only a fragment of its pathway.

- ATP + Toxopyrimidine <-> ADP + H+ + 4-Amino-5-phosphomethyl-2-methylpyrimidine in the cytosol. ATP:4-amino-5-hydroxymethyl-2-methylpyrimidine 5-phosphotransferase (EC 2.7.1.49), encoded by SRU_1237 and SRU_1511. KEGG R03471.
- ATP + H+ + 4-Amino-5-phosphomethyl-2-methylpyrimidine <-> ADP + 4-Amino-2-methyl-5-diphosphomethylpyrimidine in the cytosol. ATP:4-amino-2-methyl-5-phosphomethylpyrimidine phosphotransferase (EC 2.7.4.7), encoded by SRU_1237 and SRU_1511. KEGG R04509.
- 4-Methyl-5--2-phosphoethyl-thiazole + 4-Amino-2-methyl-5-diphosphomethylpyrimidine <-> PPi + Thiamine phosphate in the cytosol. 2-methyl-4-amino-5-hydroxymethylpyrimidine-diphosphate:4-methyl-5-(2-phosphoethyl)-thiazole 2-methyl-4-aminopyridine-5-methenyltransferase (EC 2.5.1.3), encoded by SRU_1552. KEGG R03223.
- ATP + H+ + Thiamine phosphate <-> ADP + TPP in the cytosol. ATP:thiamin-phosphate phosphotransferase (EC 2.7.4.16), encoded by SRU_2426. KEGG R00617.
- Glycine -> 3 H+ + Iminoglycine in the cytosol. glycine oxidase (EC 1.4.3.19), encoded by SRU_1233. KEGG R07463.
- Pyruvate + H+ + Glyceraldehyde3-phosphate -> CO2 + 1-deoxy-D-xylulose5-phosphate in the cytosol. 1-Deoxy-D-xylulose-5-phosphate pyruvate-lyase (carboxylating) (EC 2.2.1.7), no gene assigned. KEGG R05636.

Genes: SRU_1552, SRU_1237, SRU_1511, SRU_1233, SRU_2426

Subsystem: Thiamine metabolism